PHAs Metabolism in an organism or community that the file does not name
Subsystem of NP_bin_2_pep (JianfengLiu1/Biohydrogen_GEMs_iMeta), a genome-scale metabolic model of an organism or community that the file does not name. It holds 4 reactions.
The model file names no subsystems; reactions are grouped by the subsystem or pathway that their identifiers have in BiGG, VMH, KEGG or MetaCyc, so a group may be only a fragment of its pathway.

- (R)-3-Hydroxyoctanoyl-[acyl-carrier protein] + Coenzyme A <=> Acyl carrier protein + (R)-Hydroxyoctanoyl-CoA in the cytosol. 3 Hydroxyacyl ACPCoA Transacylase, no gene assigned.
- 3-Oxooctanoyl-CoA + H+ + Nicotinamide adenine dinucleotide phosphate - reduced <=> (R)-Hydroxyoctanoyl-CoA + Nicotinamide adenine dinucleotide phosphate in the cytosol. 3R  3 Hydroxyacyl CoANADP oxidoreductase (EC 1.1.1.36), no gene assigned.
- 3-Oxotetradecanoyl-CoA + H+ + Nicotinamide adenine dinucleotide phosphate - reduced <=> (R)-3-hydroxytetradecanoyl-coa + Nicotinamide adenine dinucleotide phosphate in the cytosol. 3R  3 Hydroxyacyl CoANADP oxidoreductase (EC 1.1.1.36), no gene assigned.
- (R)-3-hydroxytetradecanoyl-coa <=> H2O + Trans-Tetradec-2-enoyl-CoA in the cytosol. 3 hydroxyacyl Coa dehydratase   3R  3 hydroxytetradecanoyl CoA, no gene assigned.